Valine, leucine, and isoleucine metabolism in Escherichia coli str. K-12 substr. MG1655
Subsystem of iCH360red (marco-corrao/iCH360), a genome-scale metabolic model of Escherichia coli str. K-12 substr. MG1655. It holds 15 reactions and 16 genes.
The model file names no subsystems; reactions are grouped by the subsystem or pathway that their identifiers have in BiGG, VMH, KEGG or MetaCyc, so a group may be only a fragment of its pathway.

1. Acetolactate synthase (ACLS), EC 2.2.1.6
   H+ + 2 Pyruvate → (S)-2-Acetolactate + CO2  (cytosol)
   Genes: (ilvI [b0077] and ilvH [b0078]) or (ilvB [b3671] and ilvN [b3670])

2. Ketol-acid reductoisomerase (2,3-dihydroxy-3-methylbutanoate) (KARA1), EC 1.1.1.86, 1.1.1.383
   (R)-2,3-Dihydroxy-3-methylbutanoate + Nicotinamide adenine dinucleotide phosphate ⇌ (S)-2-Acetolactate + H+ + Nicotinamide adenine dinucleotide phosphate - reduced  (cytosol)
   Genes: ilvC [b3774]

3. 3-isopropylmalate dehydrogenase (IPMD), EC 1.1.1.85
   3-Carboxy-2-hydroxy-4-methylpentanoate + Nicotinamide adenine dinucleotide → 3-Carboxy-4-methyl-2-oxopentanoate + H+ + Nicotinamide adenine dinucleotide - reduced  (cytosol)
   Genes: dmlA [b1800] or leuB [b0073]

4. 2-Oxo-4-methyl-3-carboxypentanoate decarboxylation (OMCDC), EC 1.1.1.85
   3-Carboxy-4-methyl-2-oxopentanoate + H+ → 4-Methyl-2-oxopentanoate + CO2  (cytosol)
   Genes: none (spontaneous)

5. Leucine transaminase (irreversible) (LEUTAi), EC 2.6.1.42, 2.6.1.6, 2.6.1.67
   4-Methyl-2-oxopentanoate + L-Glutamate → 2-Oxoglutarate + L-Leucine  (cytosol)
   Genes: tyrB [b4054] or ilvE [b3770]

6. Isoleucine transaminase (ILETA), EC 2.6.1.42
   2-Oxoglutarate + L-Isoleucine ⇌ (S)-3-Methyl-2-oxopentanoate + L-Glutamate  (cytosol)
   Genes: ilvE [b3770]

7. Valine transaminase (VALTA), EC 2.6.1.42, 2.6.1.6
   2-Oxoglutarate + L-Valine ⇌ 3-Methyl-2-oxobutanoate + L-Glutamate  (cytosol)
   Genes: ilvE [b3770]

8. 2-isopropylmalate synthase (IPPS), EC 2.3.3.13
   3-Methyl-2-oxobutanoate + Acetyl-CoA + H2O → 3-Carboxy-3-hydroxy-4-methylpentanoate + Coenzyme A + H+  (cytosol)
   Genes: leuA [b0074]

9. 2-isopropylmalate hydratase (IPPMIb), EC 4.2.1.33
   2-Isopropylmaleate + H2O ⇌ 3-Carboxy-3-hydroxy-4-methylpentanoate  (cytosol)
   Genes: leuC [b0072] and leuD [b0071]

10. Dihydroxy-acid dehydratase (2,3-dihydroxy-3-methylbutanoate) (DHAD1), EC 4.2.1.9
   (R)-2,3-Dihydroxy-3-methylbutanoate → 3-Methyl-2-oxobutanoate + H2O  (cytosol)
   Genes: ilvD [b3771]

11. 3-isopropylmalate dehydratase (IPPMIa), EC 4.2.1.33
   3-Carboxy-2-hydroxy-4-methylpentanoate ⇌ 2-Isopropylmaleate + H2O  (cytosol)
   Genes: leuC [b0072] and leuD [b0071]

12. L-threonine deaminase (THRD_L), EC 4.3.1.19
   L-Threonine → 2-Oxobutanoate + Ammonium  (cytosol)
   Genes: tdcB [b3117] or ilvA [b3772] or sdaA [b1814]

13. 2-aceto-2-hydroxybutanoate synthase (ACHBS), EC 2.2.1.6
   2-Oxobutanoate + H+ + Pyruvate → (S)-2-Aceto-2-hydroxybutanoate + CO2  (cytosol)
   Genes: (ilvB [b3671] and ilvN [b3670]) or (ilvI [b0077] and ilvH [b0078])

14. Ketol-acid reductoisomerase (2-Acetolactate) (KARA2), EC 1.1.1.86
   (S)-2-Aceto-2-hydroxybutanoate + H+ + Nicotinamide adenine dinucleotide phosphate - reduced ⇌ (R)-2,3-Dihydroxy-3-methylpentanoate + Nicotinamide adenine dinucleotide phosphate  (cytosol)
   Genes: ilvC [b3774]

15. Dihydroxy-acid dehydratase (2,3-dihydroxy-3-methylpentanoate) (DHAD2), EC 4.2.1.9
   (R)-2,3-Dihydroxy-3-methylpentanoate → (S)-3-Methyl-2-oxopentanoate + H2O  (cytosol)
   Genes: ilvD [b3771]